# Metabolic pathways - Pseudonocardia petroleophila (part 5 of 9)
KEGG pathway ppel01100
Organism: Pseudonocardia petroleophila (Prokaryotes > Bacteria > Actinomycetota > Pseudonocardia)
Derived from the reference map by orthology, which does not show that the pathway is active here.

## Pantothenate biosynthesis, valine/L-aspartate => pantothenate (module M00119, partly present)
(2) 3-Methyl-2-oxobutanoic acid <=> 2-Dehydropantoate. 5,10-Methylenetetrahydrofolate + 3-Methyl-2-oxobutanoic acid + H2O <=> Tetrahydrofolate + 2-Dehydropantoate (R01226, EC 2.1.2.11). Catalysed by 3-methyl-2-oxobutanoate hydroxymethyltransferase: panB (H6H00_30790).
(3) 2-Dehydropantoate <=> (R)-Pantoate. Reaction R02472. No gene is listed for this step.
(4) New starting compound: L-Aspartate <=> beta-Alanine. L-Aspartate <=> beta-Alanine + CO2 (R00489, EC 4.1.1.11). Catalysed by aspartate 1-decarboxylase: H6H00_09960.
(5) (R)-Pantoate + beta-Alanine <=> Pantothenate. ATP + (R)-Pantoate + beta-Alanine <=> AMP + Diphosphate + Pantothenate (R02473, EC 6.3.2.1). Catalysed by pantoate--beta-alanine ligase: H6H00_09955, H6H00_19135.

## Assimilatory sulfate reduction, sulfate => H2S (module M00176, partly present)
(1) Sulfate <=> Adenylyl sulfate. ATP + Sulfate <=> Diphosphate + Adenylyl sulfate (R00529, EC 2.7.7.4). Catalysed by sulfate adenylyltransferase subunit 1: H6H00_16175; sulfate adenylyltransferase subunit 2: H6H00_16180.
(2) Adenylyl sulfate <=> 3'-Phosphoadenylyl sulfate. Reaction R00509. No gene is listed for this step.
(3) 3'-Phosphoadenylyl sulfate <=> Sulfite. Thioredoxin + 3'-Phosphoadenylyl sulfate <=> Thioredoxin disulfide + Sulfite + Adenosine 3',5'-bisphosphate (R02021, EC 1.8.4.8). Catalysed by phosphoadenosine phosphosulfate reductase: H6H00_16185.
(4) Sulfite <=> Hydrogen sulfide. Hydrogen sulfide + 3 NADP+ + 3 H2O <=> Sulfite + 3 NADPH + 3 H+ (R00858, EC 1.8.1.2). Catalysed by sulfite reductase (NADPH) flavoprotein alpha-component: H6H00_17280. Alternatively: Hydrogen sulfide + 6 Oxidized ferredoxin + 3 H2O <=> Sulfite + 6 Reduced ferredoxin + 6 H+ (R00859, EC 1.8.7.1). Catalysed by sulfite reductase (ferredoxin): H6H00_16195.

## Fatty acid biosynthesis, initiation (module M00082, partly present)
(1) Acetyl-CoA <=> Malonyl-CoA. ATP + Acetyl-CoA + HCO3- <=> ADP + Orthophosphate + Malonyl-CoA (R00742, EC 6.4.1.2). Catalysed by acetyl-CoA carboxylase, biotin carboxylase subunit: H6H00_07145, H6H00_29575; acetyl-CoA carboxylase biotin carboxyl carrier protein: H6H00_18960, H6H00_29580; acetyl-CoA/propionyl-CoA/long-chain acyl-CoA carboxylase, biotin carboxylase, biotin carboxyl carrier protein: H6H00_12990.
(2) Malonyl-CoA <=> Malonyl-[acyl-carrier protein]. Malonyl-CoA + Acyl-carrier protein <=> CoA + Malonyl-[acyl-carrier protein] (R01626, EC 2.3.1.39). Catalysed by [acyl-carrier-protein] S-malonyltransferase: H6H00_17130.
(3) From the substrate of step 1: Acetyl-CoA <=> Acetyl-[acyl-carrier protein]. Reaction R01624. No gene is listed for this step.
(4) Acetyl-[acyl-carrier protein] + Malonyl-[acyl-carrier protein] <=> Acetoacetyl-[acp]. Acetyl-[acyl-carrier protein] + Malonyl-[acyl-carrier protein] <=> Acetoacetyl-[acp] + CO2 + Acyl-carrier protein (R04355, EC 2.3.1.179). Catalysed by 3-oxoacyl-[acyl-carrier-protein] synthase II: H6H00_17115.
- Alternative to steps 3-4: Acetyl-CoA + Malonyl-[acyl-carrier protein] <=> Acetoacetyl-[acp]. Acetyl-CoA + Malonyl-[acyl-carrier protein] <=> Acetoacetyl-[acp] + CoA + CO2 (R10707, EC 2.3.1.180). Catalysed by 3-oxoacyl-[acyl-carrier-protein] synthase III: H6H00_02090, H6H00_17125.

## Molybdenum cofactor biosynthesis, GTP => molybdenum cofactor (module M00880, partly present)
(1) GTP <=> (8S)-3',8-Cyclo-7,8-dihydroguanosine 5'-triphosphate. GTP + S-Adenosyl-L-methionine + Reduced acceptor <=> (8S)-3',8-Cyclo-7,8-dihydroguanosine 5'-triphosphate + 5'-Deoxyadenosine + L-Methionine + Acceptor (R09394, EC 4.1.99.22). Catalysed by GTP 3',8-cyclase: moaA (H6H00_11070).
(2) (8S)-3',8-Cyclo-7,8-dihydroguanosine 5'-triphosphate <=> Precursor Z. (8S)-3',8-Cyclo-7,8-dihydroguanosine 5'-triphosphate + H2O <=> Precursor Z + Diphosphate (R11372, EC 4.6.1.17). Catalysed by cyclic pyranopterin monophosphate synthase: moaC (H6H00_10710).
(3) Precursor Z <=> Molybdopterin. Precursor Z + 2 Thiocarboxy-[sulfur-carrier protein] <=> Molybdopterin + 2 Sulfur-carrier protein (R09395, EC 2.8.1.12). Catalysed by molybdopterin synthase catalytic subunit: H6H00_10700.
(4) Molybdopterin <=> Adenylated molybdopterin. Reaction R09726. No gene is listed for this step.
(5) Adenylated molybdopterin <=> Molybdoenzyme molybdenum cofactor. Adenylated molybdopterin + Molybdate <=> Molybdoenzyme molybdenum cofactor + AMP + H2O (R09735, EC 2.10.1.1). Catalysed by molybdopterin molybdotransferase: H6H00_04475, H6H00_10830, H6H00_16200.

## Betaine degradation, bacteria, betaine => pyruvate (module M00975, partly present)
(1) Betaine <=> N,N-Dimethylglycine. Reaction R13016. No gene is listed for this step.
(2) N,N-Dimethylglycine <=> Sarcosine. N,N-Dimethylglycine + Tetrahydrofolate + Oxygen <=> Sarcosine + 5,10-Methylenetetrahydrofolate + Hydrogen peroxide (R01564, EC 1.5.3.10). Catalysed by dimethylglycine oxidase: H6H00_30545.
(3) Sarcosine <=> Glycine. Sarcosine + H2O + Oxygen <=> Glycine + Formaldehyde + Hydrogen peroxide (R00610, EC 1.5.3.1). Catalysed by sarcosine oxidase: solA (H6H00_30540).
(4) Glycine <=> L-Serine. 5,10-Methylenetetrahydrofolate + Glycine + H2O <=> Tetrahydrofolate + L-Serine (R00945, EC 2.1.2.1). Catalysed by glycine hydroxymethyltransferase: H6H00_13905.
(5) L-Serine <=> Pyruvate. L-Serine <=> Pyruvate + Ammonia (R00220, EC 4.3.1.19). Catalysed by threonine dehydratase: H6H00_00840, H6H00_04025, ilvA (H6H00_30600).

## Adenine ribonucleotide degradation, AMP => Urate (module M00958, partly present)
(1) AMP <=> IMP. Reaction R00181. No gene is listed for this step.
(2) IMP <=> Inosine. IMP + H2O <=> Inosine + Orthophosphate (R01126, EC 3.1.3.5). Catalysed by 5'-nucleotidase: H6H00_02460; 5'/3'-nucleotidase: H6H00_08940.
(3) From the substrate of step 1: AMP <=> Adenosine. AMP + H2O <=> Adenosine + Orthophosphate (R00183, EC 3.1.3.5). Catalysed by 5'-nucleotidase: H6H00_02460; 5'/3'-nucleotidase: H6H00_08940.
(4) Adenosine <=> Inosine. Adenosine + H2O <=> Inosine + Ammonia (R01560, EC 3.5.4.4). Catalysed by adenosine deaminase: H6H00_12850; purine-nucleoside/S-methyl-5'-thioadenosine phosphorylase / adenosine deaminase: pgeF (H6H00_27445).
(5) Inosine <=> Hypoxanthine. Inosine + Orthophosphate <=> Hypoxanthine + alpha-D-Ribose 1-phosphate (R01863, EC 2.4.2.1). Catalysed by purine-nucleoside phosphorylase: H6H00_12920; purine-nucleoside/S-methyl-5'-thioadenosine phosphorylase / adenosine deaminase: pgeF.
(6) Hypoxanthine <=> Xanthine. Reaction R01768 or R01769. No gene is listed for this step.
(7) Xanthine <=> Urate. Reaction R02103 or R02107. No gene is listed for this step.

## Ergothioneine biosynthesis, bacteria, histidine => ergothioneine (module M01062, partly present)
(1) L-Glutamate + L-Cysteine <=> gamma-L-Glutamyl-L-cysteine. ATP + L-Glutamate + L-Cysteine <=> ADP + Orthophosphate + gamma-L-Glutamyl-L-cysteine (R00894, EC 6.3.2.2). Catalysed by glutamate---cysteine ligase: egtA (H6H00_23180); glutamate---cysteine ligase / carboxylate-amine ligase: H6H00_15250.
(2) New starting compound: L-Histidine <=> Hercynine. L-Histidine + 3 S-Adenosyl-L-methionine + H+ <=> Hercynine + 3 S-Adenosyl-L-homocysteine (R01169, EC 2.1.1.44). Catalysed by L-histidine Nalpha-methyltransferase: egtD (H6H00_23195).
(3) gamma-L-Glutamyl-L-cysteine + Hercynine <=> gamma-L-Glutamyl-S-(hercyn-2-yl)-L-cysteine S-oxide. Hercynine + gamma-L-Glutamyl-L-cysteine + Oxygen <=> gamma-L-Glutamyl-S-(hercyn-2-yl)-L-cysteine S-oxide + H2O (R11013, EC 1.14.99.50). Catalysed by gamma-glutamyl hercynylcysteine S-oxide synthase: H6H00_23185.
(4) gamma-L-Glutamyl-S-(hercyn-2-yl)-L-cysteine S-oxide <=> S-(Hercyn-2-yl)-L-cysteine S-oxide. gamma-L-Glutamyl-S-(hercyn-2-yl)-L-cysteine S-oxide + H2O <=> S-(Hercyn-2-yl)-L-cysteine S-oxide + L-Glutamate (R11021, EC 3.5.1.118). Catalysed by gamma-glutamyl hercynylcysteine S-oxide hydrolase: egtC (H6H00_23190).
(5) S-(Hercyn-2-yl)-L-cysteine S-oxide <=> Ergothioneine. Reaction R11023. No gene is listed for this step.

## Phenylalanine biosynthesis, chorismate => phenylpyruvate => phenylalanine (module M00024, partly present)
(1) Chorismate <=> Prephenate (R01715, EC 5.4.99.5). Catalysed by chorismate mutase: H6H00_12580.
(2) Prephenate <=> Phenylpyruvate. Prephenate <=> Phenylpyruvate + H2O + CO2 (R01373, EC 4.2.1.51). Catalysed by prephenate dehydratase: pheA (H6H00_07750).
(3) Phenylpyruvate <=> L-Phenylalanine. L-Phenylalanine + 2-Oxoglutarate <=> Phenylpyruvate + L-Glutamate (R00694, EC 2.6.1.9). Catalysed by histidinol-phosphate aminotransferase: hisC, H6H00_26605, H6H00_27260.

## GABA (gamma-Aminobutyrate) shunt (module M00027, partly present)
(1) L-Glutamate <=> 4-Aminobutanoate. Reaction R00261. No gene is listed for this step.
(2) 4-Aminobutanoate <=> Succinate semialdehyde. 4-Aminobutanoate + 2-Oxoglutarate <=> Succinate semialdehyde + L-Glutamate (R01648, EC 2.6.1.19). Catalysed by 4-aminobutyrate aminotransferase: H6H00_01815, H6H00_03455.
(3) Succinate semialdehyde <=> Succinate. Succinate semialdehyde + NAD+ + H2O <=> Succinate + NADH + H+ (R00713, EC 1.2.1.16). Catalysed by succinate-semialdehyde dehydrogenase / glutarate-semialdehyde dehydrogenase: H6H00_07115, H6H00_23385. Alternatively: Succinate semialdehyde + NADP+ + H2O <=> Succinate + NADPH + H+ (R00714, EC 1.2.1.16, 1.2.1.79). Catalysed by succinate-semialdehyde dehydrogenase / glutarate-semialdehyde dehydrogenase: H6H00_07115, H6H00_23385.

## Methionine degradation (module M00035, partly present)
(1) L-Methionine <=> S-Adenosyl-L-methionine. Orthophosphate + Diphosphate + S-Adenosyl-L-methionine <=> ATP + L-Methionine + H2O (R00177, EC 2.5.1.6). Catalysed by S-adenosylmethionine synthetase: H6H00_22715.
(2) S-Adenosyl-L-methionine <=> S-Adenosyl-L-homocysteine. Reaction R04858. No gene is listed for this step.
(3) S-Adenosyl-L-homocysteine <=> L-Homocysteine. S-Adenosyl-L-homocysteine + H2O <=> Adenosine + L-Homocysteine (R00192, EC 3.13.2.1). Catalysed by adenosylhomocysteinase: H6H00_13335.
(4) L-Serine + L-Homocysteine <=> L-Cystathionine. Reaction R01290 (H6H00_04060, H6H00_25905), as in step 1 of module M00338.

## C1-unit interconversion, prokaryotes (module M00140, partly present)
(1) Tetrahydrofolate <=> 5,10-Methylenetetrahydrofolate. Reaction R00945 (H6H00_13905), as in step 4 of module M00975.
(2) 5,10-Methylenetetrahydrofolate <=> 5,10-Methenyltetrahydrofolate. 5,10-Methylenetetrahydrofolate + NADP+ <=> 5,10-Methenyltetrahydrofolate + NADPH (R01220, EC 1.5.1.5). Catalysed by methylenetetrahydrofolate dehydrogenase (NADP+) / methenyltetrahydrofolate cyclohydrolase: H6H00_12675.
(3) 5,10-Methenyltetrahydrofolate <=> 10-Formyltetrahydrofolate. 5,10-Methenyltetrahydrofolate + H2O <=> 10-Formyltetrahydrofolate + H+ (R01655, EC 3.5.4.9). Catalysed by methylenetetrahydrofolate dehydrogenase (NADP+) / methenyltetrahydrofolate cyclohydrolase: H6H00_12675.
(4) 10-Formyltetrahydrofolate <=> Tetrahydrofolate. Reaction R00943. No gene is listed for this step.

## Isoleucine biosynthesis, pyruvate => 2-oxobutanoate (module M00535, partly present)
(1) Pyruvate <=> (R)-2-Methylmalate. Reaction R07399. No gene is listed for this step.
(2) (R)-2-Methylmalate <=> 2-Methylmaleate. (R)-2-Methylmalate <=> 2-Methylmaleate + H2O (R03896, EC 4.2.1.35). Catalysed by 3-isopropylmalate/(R)-2-methylmalate dehydratase large subunit: leuC; 3-isopropylmalate/(R)-2-methylmalate dehydratase small subunit: leuD.
(3) 2-Methylmaleate <=> D-erythro-3-Methylmalate. 2-Methylmaleate + H2O <=> D-erythro-3-Methylmalate (R03898, EC 4.2.1.35). Catalysed by 3-isopropylmalate/(R)-2-methylmalate dehydratase large subunit: leuC; 3-isopropylmalate/(R)-2-methylmalate dehydratase small subunit: leuD.
(4) D-erythro-3-Methylmalate <=> 2-Oxobutanoate. 2-Oxobutanoate + CO2 + NADH + H+ <=> D-erythro-3-Methylmalate + NAD+ (R00994, EC 1.1.1.85). Catalysed by 3-isopropylmalate dehydrogenase: H6H00_14595.

## Benzoate degradation, cyclohexanecarboxylic acid =>pimeloyl-CoA (module M00540, partly present)
(1) Cyclohexane-1-carboxylate <=> Cyclohexane-1-carbonyl-CoA. Reaction R05620. No gene is listed for this step.
(2) Cyclohexane-1-carbonyl-CoA <=> Cyclohex-1-ene-1-carbonyl-CoA. Cyclohexane-1-carbonyl-CoA + Acceptor <=> Cyclohex-1-ene-1-carbonyl-CoA + Reduced acceptor (R05619, EC 1.3.-.-). Catalysed by cyclohexanecarboxyl-CoA dehydrogenase: H6H00_18920, H6H00_18955.
(3) Cyclohex-1-ene-1-carbonyl-CoA <=> 2-Hydroxycyclohexane-1-carbonyl-CoA. Reaction R05600. No gene is listed for this step.
(4) 2-Hydroxycyclohexane-1-carbonyl-CoA <=> 2-Oxocyclohexane-1-carbonyl-CoA. 2-Hydroxycyclohexane-1-carbonyl-CoA + NAD+ <=> 2-Oxocyclohexane-1-carbonyl-CoA + NADH + H+ (R05582, EC 1.1.1.-). Catalysed by 2-hydroxycyclohexanecarboxyl-CoA dehydrogenase: H6H00_19125, H6H00_19180, H6H00_20530.
(5) 2-Oxocyclohexane-1-carbonyl-CoA <=> Pimeloyl-CoA. 2-Oxocyclohexane-1-carbonyl-CoA + H2O <=> Pimeloyl-CoA (R05592, EC 3.1.2.-). Catalysed by 2-ketocyclohexanecarboxyl-CoA hydrolase: H6H00_19120.

## Thiamine salvage pathway, HMP/HET => TMP (module M00899, partly present)
(1) 5-(2-Hydroxyethyl)-4-methylthiazole <=> 4-Methyl-5-(2-phosphooxyethyl)thiazole. Reaction R04448. No gene is listed for this step.
(2) New starting compound: 4-Amino-5-hydroxymethyl-2-methylpyrimidine <=> 4-Amino-2-methyl-5-(phosphooxymethyl)pyrimidine. ATP + 4-Amino-5-hydroxymethyl-2-methylpyrimidine <=> ADP + 4-Amino-2-methyl-5-(phosphooxymethyl)pyrimidine (R03471, EC 2.7.1.49). Catalysed by hydroxymethylpyrimidine/phosphomethylpyrimidine kinase: thiD.
(3) 4-Amino-2-methyl-5-(phosphooxymethyl)pyrimidine <=> 4-Amino-5-hydroxymethyl-2-methylpyrimidine diphosphate. Reaction R04509 (thiD), as in step 7 of module M00895.
(4) 4-Amino-5-hydroxymethyl-2-methylpyrimidine diphosphate + 4-Methyl-5-(2-phosphooxyethyl)thiazole <=> Thiamin monophosphate. 4-Amino-5-hydroxymethyl-2-methylpyrimidine diphosphate + 4-Methyl-5-(2-phosphooxyethyl)thiazole <=> Diphosphate + Thiamin monophosphate (R03223, EC 2.5.1.3). Catalysed by thiamine-phosphate pyrophosphorylase: H6H00_10615.

## Polyamine biosynthesis, arginine => agmatine => putrescine => spermidine (module M00133, partly present)
(1) L-Arginine <=> Agmatine. Reaction R00566. No gene is listed for this step.
(2) Agmatine <=> Putrescine. Agmatine + H2O <=> Putrescine + Urea (R01157, EC 3.5.3.11). Catalysed by agmatinase: speB (H6H00_05225).
(3) New starting compound: S-Adenosyl-L-methionine <=> S-Adenosylmethioninamine. Reaction R00178. No gene is listed for this step.
(4) S-Adenosylmethioninamine + Putrescine <=> Spermidine. S-Adenosylmethioninamine + Putrescine <=> 5'-Methylthioadenosine + Spermidine (R01920, EC 2.5.1.16). Catalysed by spermidine synthase: H6H00_25630.

## Glycogen degradation, glycogen => glucose-6P (module M00855, partly present)
(1) Starch <=> D-Glucose 1-phosphate. Starch + Orthophosphate <=> Amylose + D-Glucose 1-phosphate (R02111, EC 2.4.1.1). Catalysed by glycogen phosphorylase: glgP (H6H00_14210); 4-alpha-glucanotransferase: malQ (H6H00_05765).
(2) D-Glucose 1-phosphate <=> D-Glucose 6-phosphate (R08639, EC 5.4.2.2). Catalysed by phosphoglucomutase: H6H00_30085.

## Guanine ribonucleotide degradation, GMP => Urate (module M00959, partly present)
(1) GMP <=> Guanosine. GMP + H2O <=> Guanosine + Orthophosphate (R01227, EC 3.1.3.5). Catalysed by 5'-nucleotidase: H6H00_02460; 5'/3'-nucleotidase: H6H00_08940.
(2) Guanosine <=> Guanine. Guanosine + Orthophosphate <=> Guanine + alpha-D-Ribose 1-phosphate (R02147, EC 2.4.2.1). Catalysed by purine-nucleoside phosphorylase: H6H00_12920; purine-nucleoside/S-methyl-5'-thioadenosine phosphorylase / adenosine deaminase: pgeF.
(3) Guanine <=> Xanthine. Reaction R01676. No gene is listed for this step.
(4) Xanthine <=> Urate. Reaction R02103 or R02107. No gene is listed for this step.

## dTDP-6-deoxy-L-Tal biosynthesis, Glc-1P => dTDP-6-deoxy-L-Tal (module M01022, partly present)
(1) D-Glucose 1-phosphate <=> dTDP-glucose. dTTP + D-Glucose 1-phosphate <=> Diphosphate + dTDP-glucose (R02328, EC 2.7.7.24). Catalysed by glucose-1-phosphate thymidylyltransferase: rfbA (H6H00_15065).
(2) dTDP-glucose <=> dTDP-4-oxo-6-deoxy-D-glucose. Reaction R06513. No gene is listed for this step.
(3) dTDP-4-oxo-6-deoxy-D-glucose <=> dTDP-4-dehydro-beta-L-rhamnose (R06514, EC 5.1.3.13). Catalysed by dTDP-4-dehydrorhamnose 3,5-epimerase: rfbC (H6H00_30905).
(4) dTDP-4-dehydro-beta-L-rhamnose <=> dTDP-6-deoxy-beta-L-talose. Reaction R10190 or R02776. No gene is listed for this step.

## Further reactions
- Acetoacetyl-[acp] <=> (3R)-3-Hydroxybutanoyl-[acyl-carrier protein]. (3R)-3-Hydroxybutanoyl-[acyl-carrier protein] + NADP+ <=> Acetoacetyl-[acp] + NADPH + H+ (R04533, EC 1.1.1.100). Catalysed by 3-oxoacyl-[acyl-carrier protein] reductase: H6H00_15865, H6H00_18100, H6H00_18835, H6H00_19265, H6H00_19285, H6H00_19565, H6H00_20790, fabG (H6H00_23260), H6H00_24365, fabG (H6H00_24450).
- Butyryl-[acp] + Malonyl-[acyl-carrier protein] <=> 3-Oxohexanoyl-[acp]. Butyryl-[acp] + Malonyl-[acyl-carrier protein] <=> 3-Oxohexanoyl-[acp] + CO2 + Acyl-carrier protein (R04952, EC 2.3.1.179). Catalysed by 3-oxoacyl-[acyl-carrier-protein] synthase II: H6H00_17115.
- 3-Oxohexanoyl-[acp] <=> (3R)-3-Hydroxyhexanoyl-[acyl-carrier protein]. (3R)-3-Hydroxyhexanoyl-[acyl-carrier protein] + NADP+ <=> 3-Oxohexanoyl-[acp] + NADPH + H+ (R04953, EC 1.1.1.100). Catalysed by 3-oxoacyl-[acyl-carrier protein] reductase: H6H00_15865, H6H00_18100, H6H00_18835, H6H00_19265, H6H00_19285, H6H00_19565, H6H00_20790, fabG, H6H00_24365.
- Hexanoyl-[acp] + Malonyl-[acyl-carrier protein] <=> 3-Oxooctanoyl-[acp]. Hexanoyl-[acp] + Malonyl-[acyl-carrier protein] <=> 3-Oxooctanoyl-[acp] + CO2 + Acyl-carrier protein (R04957, EC 2.3.1.179). Catalysed by 3-oxoacyl-[acyl-carrier-protein] synthase II: H6H00_17115.
- 3-Oxooctanoyl-[acp] <=> (3R)-3-Hydroxyoctanoyl-[acyl-carrier protein]. (3R)-3-Hydroxyoctanoyl-[acyl-carrier protein] + NADP+ <=> 3-Oxooctanoyl-[acp] + NADPH + H+ (R04536, EC 1.1.1.100). Catalysed by 3-oxoacyl-[acyl-carrier protein] reductase: H6H00_15865, H6H00_18100, H6H00_18835, H6H00_19265, H6H00_19285, H6H00_19565, H6H00_20790, fabG, H6H00_24365.
- Octanoyl-[acp] + Malonyl-[acyl-carrier protein] <=> 3-Oxodecanoyl-[acp]. Octanoyl-[acp] + Malonyl-[acyl-carrier protein] <=> 3-Oxodecanoyl-[acp] + CO2 + Acyl-carrier protein (R04960, EC 2.3.1.179). Catalysed by 3-oxoacyl-[acyl-carrier-protein] synthase II: H6H00_17115.
- 3-Oxodecanoyl-[acp] <=> (3R)-3-Hydroxydecanoyl-[acyl-carrier protein]. (3R)-3-Hydroxydecanoyl-[acyl-carrier protein] + NADP+ <=> 3-Oxodecanoyl-[acp] + NADPH (R04534, EC 1.1.1.100). Catalysed by 3-oxoacyl-[acyl-carrier protein] reductase: H6H00_15865, H6H00_18100, H6H00_18835, H6H00_19265, H6H00_19285, H6H00_19565, H6H00_20790, fabG, H6H00_24365.
- Decanoyl-[acp] + Malonyl-[acyl-carrier protein] <=> 3-Oxododecanoyl-[acp]. Decanoyl-[acp] + Malonyl-[acyl-carrier protein] <=> 3-Oxododecanoyl-[acp] + CO2 + Acyl-carrier protein (R04963, EC 2.3.1.179). Catalysed by 3-oxoacyl-[acyl-carrier-protein] synthase II: H6H00_17115.
- 3-Oxododecanoyl-[acp] <=> (3R)-3-Hydroxydodecanoyl-[acyl-carrier protein]. (3R)-3-Hydroxydodecanoyl-[acyl-carrier protein] + NADP+ <=> 3-Oxododecanoyl-[acp] + NADPH + H+ (R04964, EC 1.1.1.100). Catalysed by 3-oxoacyl-[acyl-carrier protein] reductase: H6H00_15865, H6H00_18100, H6H00_18835, H6H00_19265, H6H00_19285, H6H00_19565, H6H00_20790, fabG, H6H00_24365.
- Dodecanoyl-[acyl-carrier protein] + Malonyl-[acyl-carrier protein] <=> 3-Oxotetradecanoyl-[acp]. Dodecanoyl-[acyl-carrier protein] + Malonyl-[acyl-carrier protein] <=> 3-Oxotetradecanoyl-[acp] + CO2 + Acyl-carrier protein (R04726, EC 2.3.1.179). Catalysed by 3-oxoacyl-[acyl-carrier-protein] synthase II: H6H00_17115.
- 3-Oxotetradecanoyl-[acp] <=> (3R)-3-Hydroxytetradecanoyl-[acyl-carrier protein]. (3R)-3-Hydroxytetradecanoyl-[acyl-carrier protein] + NADP+ <=> 3-Oxotetradecanoyl-[acp] + NADPH + H+ (R04566, EC 1.1.1.100). Catalysed by 3-oxoacyl-[acyl-carrier protein] reductase: H6H00_15865, H6H00_18100, H6H00_18835, H6H00_19265, H6H00_19285, H6H00_19565, H6H00_20790, fabG, H6H00_24365.
- Tetradecanoyl-[acp] + Malonyl-[acyl-carrier protein] <=> 3-Oxohexadecanoyl-[acp]. Tetradecanoyl-[acp] + Malonyl-[acyl-carrier protein] <=> 3-Oxohexadecanoyl-[acp] + CO2 + Acyl-carrier protein (R04968, EC 2.3.1.179). Catalysed by 3-oxoacyl-[acyl-carrier-protein] synthase II: H6H00_17115.
- 3-Oxohexadecanoyl-[acp] <=> (3R)-3-Hydroxypalmitoyl-[acyl-carrier protein]. (3R)-3-Hydroxypalmitoyl-[acyl-carrier protein] + NADP+ <=> 3-Oxohexadecanoyl-[acp] + NADPH + H+ (R04543, EC 1.1.1.100). Catalysed by 3-oxoacyl-[acyl-carrier protein] reductase: H6H00_15865, H6H00_18100, H6H00_18835, H6H00_19265, H6H00_19285, H6H00_19565, H6H00_20790, fabG, H6H00_24365.
- 3-Hydroxypropionyl-CoA <=> Propenoyl-CoA. 3-Hydroxypropionyl-CoA <=> Propenoyl-CoA + H2O (R03045, EC 4.2.1.17). Catalysed by enoyl-CoA hydratase: H6H00_11735, H6H00_14235, H6H00_19090, H6H00_20220; 3-hydroxyacyl-CoA dehydrogenase / enoyl-CoA hydratase / 3-hydroxybutyryl-CoA epimerase: H6H00_05035.
- 7,9,12-Octaketide intermediate 3 <=> Octaketide bicyclic intermediate. 7,9,12-Octaketide intermediate 3 <=> Octaketide bicyclic intermediate + H2O (R09305, EC 4.-.-.-). Catalysed by cyclase: H6H00_02765.
- Long-chain trans-2-enoyl-[acyl-carrier protein] => Long-chain acyl-[acyl-carrier protein]. Long-chain acyl-[acyl-carrier protein] + NAD+ <=> Long-chain trans-2-enoyl-[acyl-carrier protein] + NADH + H+ (R13261, EC 1.3.1.118). Catalysed by meromycolic acid enoyl-[acyl-carrier protein] reductase: fabI (H6H00_23265).
- Very-long-chain trans-2-enoyl-[acyl-carrier protein] => Very-long-chain acyl-[acyl-carrier protein]. Very-long-chain acyl-[acyl-carrier protein] + NAD+ <=> Very-long-chain trans-2-enoyl-[acyl-carrier protein] + NADH + H+ (R13265, EC 1.3.1.118). Catalysed by meromycolic acid enoyl-[acyl-carrier protein] reductase: fabI.
- Ultra-long-chain mono-unsaturated trans-2-enoyl-[acyl-carrier protein] <=> Ultra-long-chain mono-unsaturated acyl-[acyl-carrier protein]. Ultra-long-chain mono-unsaturated acyl-[acyl-carrier protein] + NAD+ <=> Ultra-long-chain mono-unsaturated trans-2-enoyl-[acyl-carrier protein] + NADH + H+ (R13269, EC 1.3.1.118). Catalysed by meromycolic acid enoyl-[acyl-carrier protein] reductase: fabI.
- Ultra-long-chain di-unsaturated trans-2-enoyl-[acyl-carrier protein] <=> Ultra-long-chain di-unsaturated acyl-[acyl-carrier protein]. Ultra-long-chain di-unsaturated acyl-[acyl-carrier protein] + NAD+ <=> Ultra-long-chain di-unsaturated trans-2-enoyl-[acyl-carrier protein] + NADH + H+ (R13273, EC 1.3.1.118). Catalysed by meromycolic acid enoyl-[acyl-carrier protein] reductase: fabI.
- 3-Oxo-OPC8-CoA <=> OPC6-CoA. OPC6-CoA + Acetyl-CoA <=> CoA + 3-Oxo-OPC8-CoA (R07891, EC 2.3.1.16). Catalysed by acetyl-CoA acyltransferase: H6H00_01960, H6H00_18875, H6H00_19560, H6H00_30690.
- 3-Oxo-OPC6-CoA <=> OPC4-CoA. OPC4-CoA + Acetyl-CoA <=> CoA + 3-Oxo-OPC6-CoA (R07895, EC 2.3.1.16). Catalysed by acetyl-CoA acyltransferase: H6H00_01960, H6H00_18875, H6H00_19560, H6H00_30690.
- 3-Oxo-OPC4-CoA <=> (+)-7-Isojasmonic acid CoA. (+)-7-Isojasmonic acid CoA + Acetyl-CoA <=> CoA + 3-Oxo-OPC4-CoA (R07899, EC 2.3.1.16). Catalysed by acetyl-CoA acyltransferase: H6H00_01960, H6H00_18875, H6H00_19560, H6H00_30690.
- Acetoacetyl-CoA <=> (R)-3-Hydroxybutanoyl-CoA. (R)-3-Hydroxybutanoyl-CoA + NADP+ <=> Acetoacetyl-CoA + NADPH + H+ (R01977, EC 1.1.1.36). Catalysed by acetoacetyl-CoA reductase: H6H00_02095.
- (2S)-Ethylmalonyl-CoA <=> (2R)-Ethylmalonyl-CoA (R09979, EC 5.1.99.1). Catalysed by methylmalonyl-CoA/ethylmalonyl-CoA epimerase: mce.
- (2R)-Ethylmalonyl-CoA <=> (2S)-Methylsuccinyl-CoA (R09292, EC 5.4.99.63). Catalysed by ethylmalonyl-CoA mutase: H6H00_13985.
- 2-Oxoglutarate <=> L-Glutamate. L-Glutamate + NADP+ + H2O <=> 2-Oxoglutarate + Ammonia + NADPH + H+ (R00248, EC 1.4.1.13, 1.4.1.3). Catalysed by glutamate dehydrogenase (NAD(P)+): H6H00_05565; glutamate synthase (NADPH) large chain: gltB (H6H00_15625); glutamate synthase (NADPH) small chain: H6H00_15620.
- D-Erythrose 4-phosphate + Glycerone phosphate <=> Sedoheptulose 1,7-bisphosphate. Sedoheptulose 1,7-bisphosphate <=> Glycerone phosphate + D-Erythrose 4-phosphate (R01829, EC 4.1.2.13). Catalysed by fructose-bisphosphate aldolase, class II: fbaA.
- 5'-Methylthioadenosine <=> S-Methyl-5-thio-D-ribose 1-phosphate. 5'-Methylthioadenosine + Orthophosphate <=> Adenine + S-Methyl-5-thio-D-ribose 1-phosphate (R01402, EC 2.4.2.28). Catalysed by purine-nucleoside/S-methyl-5'-thioadenosine phosphorylase / adenosine deaminase: pgeF.
- S-Methyl-5-thio-D-ribose 1-phosphate <=> S-Methyl-5-thio-D-ribulose 1-phosphate (R04420, EC 5.3.1.23). Catalysed by methylthioribose-1-phosphate isomerase: mtnA (H6H00_05110).
- trans-Anhydromevalonate 5-phosphate <=> Isopentenyl phosphate. trans-Anhydromevalonate 5-phosphate <=> Isopentenyl phosphate + CO2 (R12895, EC 4.1.1.126). Catalysed by flavin prenyltransferase: H6H00_05625.
- (5S,6S)-6-Amino-5-hydroxycyclohexa-1,3-diene-1-carboxylate <=> (1R,6S)-6-Amino-5-oxocyclohex-2-ene-1-carboxylate (R09707, EC 5.3.3.17). Catalysed by trans-2,3-dihydro-3-hydroxyanthranilate isomerase: H6H00_03415.
- Dolichyl phosphate D-mannose + [Protein]-L-serine <=> (Man)1 (Ser/Thr)1. Dolichyl phosphate D-mannose + [Protein]-L-serine <=> Dolichyl phosphate + G13027 (R07620, EC 2.4.1.109). Catalysed by dolichyl-phosphate-mannose-protein mannosyltransferase: H6H00_04445.
- 5-Oxopentanoate <=> Glutarate. 5-Oxopentanoate + NAD+ + H2O <=> Glutarate + NADH + H+ (R02401, EC 1.2.1.20). Catalysed by succinate-semialdehyde dehydrogenase / glutarate-semialdehyde dehydrogenase: H6H00_07115, H6H00_23385.
- (S)-2-Hydroxyglutarate <=> 2-Oxoglutarate. (S)-2-Hydroxyglutarate + Quinone <=> 2-Oxoglutarate + Hydroquinone (R12217, EC 1.1.5.13). Catalysed by (S)-2-hydroxyglutarate dehydrogenase: lhgO (H6H00_16305).
- Glutaryl-CoA <=> Crotonoyl-CoA. Glutaryl-CoA + Electron-transferring flavoprotein <=> Crotonoyl-CoA + Reduced electron-transferring flavoprotein + CO2 (R02488, EC 1.3.8.6). Catalysed by glutaryl-CoA dehydrogenase: H6H00_00625, H6H00_05735, H6H00_24210.
- L-2-Aminoadipate <=> 2-Oxoadipate. L-2-Aminoadipate + 2-Oxoglutarate <=> 2-Oxoadipate + L-Glutamate (R01939, EC 2.6.1.39). Catalysed by 2-aminoadipate transaminase: H6H00_08710, H6H00_22525.
- D-Glycerate <=> 2-Phospho-D-glycerate. D-Glycerate + ATP <=> 2-Phospho-D-glycerate + ADP (R08572, EC 2.7.1.165). Catalysed by glycerate 2-kinase: H6H00_17700, H6H00_24870.
- 2-Phosphoglycolate <=> Glycolate. 2-Phosphoglycolate + H2O <=> Glycolate + Orthophosphate (R01334, EC 3.1.3.18). Catalysed by phosphoglycolate phosphatase: H6H00_00805.
- Glycolate + Oxygen <=> Glyoxylate + Hydrogen peroxide (R00475, EC 1.1.3.15). Catalysed by glycolate dehydrogenase FAD-linked subunit: H6H00_00280, H6H00_00700, H6H00_24610, H6H00_31485; glycolate dehydrogenase FAD-binding subunit: H6H00_31490; glycolate dehydrogenase iron-sulfur subunit: H6H00_24615, H6H00_31495.
- Glyoxylate + L-Glutamate <=> 2-Oxoglutarate + Glycine. Glycine + 2-Oxoglutarate <=> Glyoxylate + L-Glutamate (R00372, EC 2.6.1.-). Catalysed by 2-aminoadipate transaminase: H6H00_08710, H6H00_22525.
- Glyoxylate <=> Glycine. L-Alanine + Glyoxylate <=> Pyruvate + Glycine (R00369, EC 2.6.1.-). Catalysed by 2-aminoadipate transaminase: H6H00_08710, H6H00_22525.
- Malonyl-[acp] methyl ester <=> 3-Ketoglutaryl-[acp] methyl ester. Malonyl-[acp] methyl ester + Malonyl-[acyl-carrier protein] <=> 3-Ketoglutaryl-[acp] methyl ester + CO2 + Acyl-carrier protein (R10115, EC 2.3.1.179). Catalysed by 3-oxoacyl-[acyl-carrier-protein] synthase II: H6H00_17115.
- 3-Ketoglutaryl-[acp] methyl ester <=> 3-Hydroxyglutaryl-[acp] methyl ester. 3-Ketoglutaryl-[acp] methyl ester + NADPH + H+ <=> 3-Hydroxyglutaryl-[acp] methyl ester + NADP+ (R10116, EC 1.1.1.100). Catalysed by 3-oxoacyl-[acyl-carrier protein] reductase: H6H00_15865, H6H00_18100, H6H00_18835, H6H00_19265, H6H00_19285, H6H00_19565, H6H00_20790, fabG, H6H00_24365.
- Glutaryl-[acp] methyl ester <=> 3-Ketopimeloyl-[acp] methyl ester. Glutaryl-[acp] methyl ester + Malonyl-[acyl-carrier protein] <=> 3-Ketopimeloyl-[acp] methyl ester + CO2 + Acyl-carrier protein (R10119, EC 2.3.1.179). Catalysed by 3-oxoacyl-[acyl-carrier-protein] synthase II: H6H00_17115.
- 3-Ketopimeloyl-[acp] methyl ester <=> 3-Hydroxypimeloyl-[acp] methyl ester. 3-Ketopimeloyl-[acp] methyl ester + NADPH + H+ <=> 3-Hydroxypimeloyl-[acp] methyl ester + NADP+ (R10120, EC 1.1.1.100). Catalysed by 3-oxoacyl-[acyl-carrier protein] reductase: H6H00_15865, H6H00_18100, H6H00_18835, H6H00_19265, H6H00_19285, H6H00_19565, H6H00_20790, fabG, H6H00_24365.
- D-Ribulose 1-phosphate <=> Glycerone phosphate. D-Ribulose 1-phosphate <=> Glycerone phosphate + Glycolaldehyde (R12696, EC 4.1.2.17). Catalysed by L-fuculose-phosphate aldolase: H6H00_01735.
- 4-Hydroxy-3-polyprenylbenzoate <=> 2-Polyprenylphenol. 2-Polyprenylphenol + CO2 <=> 4-Hydroxy-3-polyprenylbenzoate (R04985, EC 4.1.1.98). Catalysed by flavin prenyltransferase: H6H00_05625.
- 2-Polyprenyl-6-hydroxyphenol <=> 2-Polyprenyl-6-methoxyphenol. 2-Polyprenyl-6-hydroxyphenol + S-Adenosyl-L-methionine <=> 2-Polyprenyl-6-methoxyphenol + S-Adenosyl-L-homocysteine (R08769, EC 2.1.1.222). Catalysed by 2-polyprenyl-6-hydroxyphenyl methylase / 3-demethylubiquinone-9 3-methyltransferase: H6H00_20940.
